AGORA 1.03 Staphylococcus saprophyticus subsp. saprophyticus ATCC 15305: NAD metabolism
Organism: Staphylococcus saprophyticus subsp. saprophyticus ATCC 15305
13 reactions and 9 genes.

1. NAD Kinase, EC 2.7.1.23
   ATP + NAD+ -> ADP + H+ + NADP+  (cytosol)
   Genes: g.966.peg.304

2. NAD kinase (dTTP), EC 2.7.1.23
   dTTP + NAD+ -> dTDP + H+ + NADP+  (cytosol)
   Genes: g.966.peg.304

3. nicotinamide-nucleotide adenylyltransferase, EC 2.7.7.1, 2.7.7.18
   ATP + H+ + NMN -> NAD+ + Diphosphate  (cytosol)
   Genes: g.966.peg.477

4. NMN phosphatase
   ADP + H+ + NMN -> ATP + N-Ribosylnicotinamide  (cytosol)
   Genes: g.966.peg.789

5. Purine-Nucleoside Phosphorylase, EC 2.4.2, 2.4.2.1
   phosphate + N-Ribosylnicotinamide <-> H+ + Nicotinamide + alpha-D-Ribose 1-phosphate  (cytosol)
   Genes: g.966.peg.2070

6. nicotinamidase, EC 3.5.1.19
   H2O + Nicotinamide -> Nicotinate + Ammonium  (cytosol)
   Genes: g.966.peg.2112

7. NAPRTase, EC 2.4.2.11
   H+ + Nicotinate + 5-Phospho-alpha-D-ribose 1-diphosphate -> Nicotinate D-ribonucleotide + Diphosphate  (cytosol)
   Genes: g.966.peg.2312

8. Nicotinate-Nucleotide Adenylyltransferase, EC 2.7.7.1, 2.7.7.18
   ATP + H+ + Nicotinate D-ribonucleotide -> Deamino-NAD+ + Diphosphate  (cytosol)
   Genes: 342451.4.peg.1303

9. NAD synthase (nh3), EC 6.3.1.5, 6.3.5.1
   ATP + Deamino-NAD+ + Ammonium -> AMP + H+ + NAD+ + Diphosphate  (cytosol)
   Genes: 342451.4.peg.649

10. NAD Synthase (Glutamine-Hydrolysing), EC 6.3.5.1
   ATP + Deamino-NAD+ + L-glutamine + H2O -> AMP + L-glutamate(1-) + H+ + NAD+ + Diphosphate  (cytosol)

11. Nicotinate-nucleotide dimethylbenzimidazole phosphoribosyltransferase, EC 2.4.2.21
   5,6-Dimethylbenzimidazole + Nicotinate D-ribonucleotide -> N1-(5-Phospho-alpha-D-ribosyl)-5,6-dimethylbenzimidazole + H+ + Nicotinate  (cytosol)
   Genes: unknown gene

12. nucleotide phosphatase, EC 2.4.2.1
   H+ + Nicotinate + alpha-D-Ribose 1-phosphate <-> Nicotinate D-ribonucleoside + phosphate  (cytosol)
   Genes: g.966.peg.2070

13. Nicotinate-Nucleotide Diphosphorylase (Carboxylating), EC 2.4.2.19
   2 H+ + 5-Phospho-alpha-D-ribose 1-diphosphate + quinolinate(2-) -> CO2 + Nicotinate D-ribonucleotide + Diphosphate  (cytosol)
   Genes: g.966.peg.1183

Genes: g.966.peg.304, 342451.4.peg.649, g.966.peg.2312, g.966.peg.477, g.966.peg.789, g.966.peg.2112, 342451.4.peg.1303, g.966.peg.1183, g.966.peg.2070